AGORA2 Staphylococcus aureus M0547: Alanine and aspartate metabolism
Organism: Staphylococcus aureus M0547
8 reactions and 8 genes.

reaction | equation | compartment | EC | gene rule | PMID
L-alanine dehydrogenase | L-alanine + H2O + NAD+ -> H+ + NADH + Ammonium + Pyruvate | cytosol | 1.4.1.1 | 1158686.3.2176.peg or 1158686.3.2503.peg | -
Alanine Racemase | L-alanine <-> D-alanine | cytosol | 5.1.1.1 | 1158686.3.135.peg | -
D-alanine--D-alanine ligase (EC 6.3.2.4) | 2 D-alanine + ATP -> ADP + D-Alanyl-D-alanine + H+ + phosphate | cytosol | 6.3.2.4 | - | -
Argininosuccinate Lyase | N(omega)-(L-Arginino)succinate <-> L-arginine + Fumarate | cytosol | 4.3.2.1 | 1158686.3.1677_26.peg or 1158686.3.2698_25.peg | -
Argininosuccinate Synthase | L-aspartate + ATP + L-citrulline -> AMP + N(omega)-(L-Arginino)succinate + H+ + Diphosphate | cytosol | 6.3.4.5 | 1158686.3.1678_23.peg | -
Asparagine Synthase (Glutamine-Hydrolysing) | L-aspartate + ATP + L-glutamine + H2O -> AMP + L-asparagine + L-glutamate + H+ + Diphosphate | cytosol | 6.3.5.4 | - | -
L-Asparagine Amidohydrolase / Cyanoamino Acid Metabolism / Nitrogen Metabolism Ec:3.5.1.1 Ec:3.5.1.38 | L-asparagine + H2O -> L-aspartate + Ammonium | cytosol | 3.5.1.38 | 1158686.3.2214_15.peg | -
Aspartate Transaminase | 2-Oxoglutarate + L-aspartate <-> L-glutamate + Oxaloacetate | cytosol | 2.6.1.1 | 1158686.3.21.peg | -

Genes: 1158686.3.2176.peg, 1158686.3.2503.peg, 1158686.3.135.peg, 1158686.3.1677_26.peg, 1158686.3.2698_25.peg, 1158686.3.1678_23.peg, 1158686.3.21.peg, 1158686.3.2214_15.peg